One subsystem of AGORA2 Coprobacillus sp 3 3 56FAA, a genome-scale metabolic model of Coprobacillus sp 3 3 56FAA, version 2.01: 11 reactions and 11 genes.

1. adenylsuccinate lyase, EC 4.3.2.2
   N6-(1,2-Dicarboxyethyl)-AMP <-> AMP + Fumarate  (cytosol)
   Genes: HMPREF1021_RS10145

2. adenylosuccinate lyase, EC 4.3.2.2
   (S)-2-[5-Amino-1-(5-phospho-D-ribosyl)imidazole-4-carboxamido]succinate <-> 5-Amino-1-(5-Phospho-D-ribosyl)imidazole-4-carboxamide + Fumarate  (cytosol)
   Genes: HMPREF1021_RS10145

3. Phosphoribosylaminoimidazolecarboxamide Formyltransferase, EC 2.1.2.3
   10-Formyltetrahydrofolate + 5-Amino-1-(5-Phospho-D-ribosyl)imidazole-4-carboxamide <-> 5-Formamido-1-(5-phospho-D-ribosyl)imidazole-4-carboxamide + 5,6,7,8-Tetrahydrofolate  (cytosol)
   Genes: HMPREF1021_RS10130 and HMPREF1021_RS10130

4. IMP Cyclohydrolase, EC 2.1.2.3, 3.5.4.10
   H2O + IMP <-> 5-Formamido-1-(5-phospho-D-ribosyl)imidazole-4-carboxamide  (cytosol)
   Genes: HMPREF1021_RS10130 and HMPREF1021_RS10130

5. Glutamine Phosphoribosyldiphosphate Amidotransferase, EC 2.4.2.14
   L-glutamine + H2O + 5-Phospho-alpha-D-ribose 1-diphosphate -> L-glutamate + Diphosphate + 5-Phospho-beta-D-ribosylamine  (cytosol)
   Genes: HMPREF1021_RS18400 or HMPREF1021_RS02595

6. phosphoribosylglycinamide synthetase, EC 6.3.4.13
   ATP + Glycine + 5-Phospho-beta-D-ribosylamine -> ADP + N1-(5-Phospho-D-ribosyl)glycinamide + H+ + phosphate  (cytosol)
   Genes: HMPREF1021_RS10135

7. phosphoribosylglycinamide formyltransferase, irreversible, EC 2.1.2.2
   10-Formyltetrahydrofolate + N1-(5-Phospho-D-ribosyl)glycinamide -> N2-Formyl-N1-(5-phospho-D-ribosyl)glycinamide + H+ + 5,6,7,8-Tetrahydrofolate  (cytosol)
   Genes: HMPREF1021_RS10125

8. Phosphoribosylformylglycinamidine Synthase, EC 6.3.5.3
   ATP + N2-Formyl-N1-(5-phospho-D-ribosyl)glycinamide + L-glutamine + H2O -> ADP + 2-(Formamido)-N1-(5-phospho-D-ribosyl)acetamidine + L-glutamate + H+ + phosphate  (cytosol)
   Genes: unknown gene and HMPREF1021_RS10140 and HMPREF1021_RS10140

9. phosphoribosylaminoimidazole synthase, EC 6.3.3.1
   ATP + 2-(Formamido)-N1-(5-phospho-D-ribosyl)acetamidine -> ADP + 5-amino-1-(5-phospho-D-ribosyl)imidazole + 2 H+ + phosphate  (cytosol)
   Genes: HMPREF1021_RS06770 or HMPREF1021_RS10120

10. Phosphoribosylaminoimidazole carboxylase, EC 4.1.1.21
   5-amino-1-(5-phospho-D-ribosyl)imidazole + ATP + Bicarbonate -> 5-amino-1-(5-phospho-D-ribosyl)imidazole-4-carboxylate + ADP + H+ + phosphate  (cytosol)
   Genes: HMPREF1021_RS10110 and unknown gene

11. phosphoribosylaminoimidazolesuccinocarboxamide synthase, EC 6.3.2.6
   5-amino-1-(5-phospho-D-ribosyl)imidazole-4-carboxylate + L-aspartate + ATP -> (S)-2-[5-Amino-1-(5-phospho-D-ribosyl)imidazole-4-carboxamido]succinate + ADP + H+ + phosphate  (cytosol)
   Genes: HMPREF1021_RS10115

Genes: HMPREF1021_RS10145, HMPREF1021_RS10130, HMPREF1021_RS10110, HMPREF1021_RS10125, HMPREF1021_RS18400, HMPREF1021_RS02595, HMPREF1021_RS10135, HMPREF1021_RS06770, HMPREF1021_RS10120, HMPREF1021_RS10115, HMPREF1021_RS10140

Subsystem: Purine synthesis